modelKMX_hLF (edkerk/pcSecYeastSpecies): Reactions with no subsystem (part 97 of 113)
Organism: an organism or community that the file does not name
17128 reactions and 738 genes.

- 849 ATP + 1698 H2O + 849 GTP + 31 Val-tRNA(Val) + 33 Ile-tRNA(Ile) + 43 Leu-tRNA(Leu) + Trp-tRNA(Trp) + 4 Met-tRNA(Met) + 5 Cys-tRNA(Cys) + 10 His-tRNA(His) + 12 Tyr-tRNA(Tyr) + 32 Ala-tRNA(Ala) + 25 Asn-tRNA(Asn) + 17 Gln-tRNA(Gln) + 37 Gly-tRNA(Gly) + 37 Lys-tRNA(Lys) + 18 Phe-tRNA(Phe) + 17 Pro-tRNA(Pro) + 20 Ser-tRNA(Ser) + 19 Thr-tRNA(Thr) + 22 Asp-tRNA(Asp) + 15 s_0428 + 26 s_0748 => 1698 H+ + 849 ADP + 1698 phosphate + 849 GDP + 31 tRNA(Val), cytoplasmic + 33 tRNA(Ile), cytoplasmic + 43 tRNA(Leu), cytoplasmic + tRNA(Trp), cytoplasmic + 4 tRNA(Met), cytoplasmic + 5 tRNA(Cys), cytoplasmic + 10 tRNA(His), cytoplasmic + 12 tRNA(Tyr), cytoplasmic + 32 tRNA(Ala), cytoplasmic + 25 tRNA(Asn), cytoplasmic + 17 tRNA(Gln), cytoplasmic + 37 tRNA(Gly), cytoplasmic + 37 tRNA(Lys), cytoplasmic + 18 tRNA(Phe), cytoplasmic + 17 tRNA(Pro), cytoplasmic + 20 tRNA(Ser), cytoplasmic + 19 tRNA(Thr), cytoplasmic + 22 tRNA(Asp), cytoplasmic + KLMA 80395 peptide + 15 s_1583 + 26 s_1591 in the cytoplasm. r_KLMA_80395_peptide_translation, no gene assigned.
- 767 ATP + 1534 H2O + 767 GTP + 26 Val-tRNA(Val) + 24 Ile-tRNA(Ile) + 40 Leu-tRNA(Leu) + 4 Trp-tRNA(Trp) + 5 Met-tRNA(Met) + 2 Cys-tRNA(Cys) + 15 His-tRNA(His) + 15 Tyr-tRNA(Tyr) + 29 Ala-tRNA(Ala) + 15 Asn-tRNA(Asn) + 14 Gln-tRNA(Gln) + 19 Gly-tRNA(Gly) + 24 Lys-tRNA(Lys) + 17 Phe-tRNA(Phe) + 15 Pro-tRNA(Pro) + 30 Ser-tRNA(Ser) + 23 Thr-tRNA(Thr) + 26 Asp-tRNA(Asp) + 16 s_0428 + 24 s_0748 => 1534 H+ + 767 ADP + 1534 phosphate + 767 GDP + 26 tRNA(Val), cytoplasmic + 24 tRNA(Ile), cytoplasmic + 40 tRNA(Leu), cytoplasmic + 4 tRNA(Trp), cytoplasmic + 5 tRNA(Met), cytoplasmic + 2 tRNA(Cys), cytoplasmic + 15 tRNA(His), cytoplasmic + 15 tRNA(Tyr), cytoplasmic + 29 tRNA(Ala), cytoplasmic + 15 tRNA(Asn), cytoplasmic + 14 tRNA(Gln), cytoplasmic + 19 tRNA(Gly), cytoplasmic + 24 tRNA(Lys), cytoplasmic + 17 tRNA(Phe), cytoplasmic + 15 tRNA(Pro), cytoplasmic + 30 tRNA(Ser), cytoplasmic + 23 tRNA(Thr), cytoplasmic + 26 tRNA(Asp), cytoplasmic + KLMA 80406 peptide + 16 s_1583 + 24 s_1591 in the cytoplasm. r_KLMA_80406_peptide_translation, no gene assigned.
- 511 ATP + 1022 H2O + 511 GTP + 8 Val-tRNA(Val) + 17 Ile-tRNA(Ile) + 24 Leu-tRNA(Leu) + 4 Trp-tRNA(Trp) + 10 Met-tRNA(Met) + 14 Cys-tRNA(Cys) + 3 His-tRNA(His) + 12 Tyr-tRNA(Tyr) + 17 Ala-tRNA(Ala) + 12 Asn-tRNA(Asn) + 14 Gln-tRNA(Gln) + 12 Gly-tRNA(Gly) + 20 Lys-tRNA(Lys) + 5 Phe-tRNA(Phe) + 15 Pro-tRNA(Pro) + 12 Ser-tRNA(Ser) + 12 Thr-tRNA(Thr) + 13 Asp-tRNA(Asp) + 18 s_0428 + 13 s_0748 => 1022 H+ + 511 ADP + 1022 phosphate + 511 GDP + 8 tRNA(Val), cytoplasmic + 17 tRNA(Ile), cytoplasmic + 24 tRNA(Leu), cytoplasmic + 4 tRNA(Trp), cytoplasmic + 10 tRNA(Met), cytoplasmic + 14 tRNA(Cys), cytoplasmic + 3 tRNA(His), cytoplasmic + 12 tRNA(Tyr), cytoplasmic + 17 tRNA(Ala), cytoplasmic + 12 tRNA(Asn), cytoplasmic + 14 tRNA(Gln), cytoplasmic + 12 tRNA(Gly), cytoplasmic + 20 tRNA(Lys), cytoplasmic + 5 tRNA(Phe), cytoplasmic + 15 tRNA(Pro), cytoplasmic + 12 tRNA(Ser), cytoplasmic + 12 tRNA(Thr), cytoplasmic + 13 tRNA(Asp), cytoplasmic + KLMA 80408 peptide + 18 s_1583 + 13 s_1591 in the cytoplasm. r_KLMA_80408_peptide_translation, no gene assigned.
- 1147 ATP + 2294 H2O + 1147 GTP + 40 Val-tRNA(Val) + 29 Ile-tRNA(Ile) + 40 Leu-tRNA(Leu) + 9 Trp-tRNA(Trp) + 23 Met-tRNA(Met) + 4 Cys-tRNA(Cys) + 14 His-tRNA(His) + 27 Tyr-tRNA(Tyr) + 31 Ala-tRNA(Ala) + 41 Asn-tRNA(Asn) + 28 Gln-tRNA(Gln) + 40 Gly-tRNA(Gly) + 19 Lys-tRNA(Lys) + 32 Phe-tRNA(Phe) + 34 Pro-tRNA(Pro) + 55 Ser-tRNA(Ser) + 38 Thr-tRNA(Thr) + 24 Asp-tRNA(Asp) + 21 s_0428 + 24 s_0748 => 2294 H+ + 1147 ADP + 2294 phosphate + 1147 GDP + 40 tRNA(Val), cytoplasmic + 29 tRNA(Ile), cytoplasmic + 40 tRNA(Leu), cytoplasmic + 9 tRNA(Trp), cytoplasmic + 23 tRNA(Met), cytoplasmic + 4 tRNA(Cys), cytoplasmic + 14 tRNA(His), cytoplasmic + 27 tRNA(Tyr), cytoplasmic + 31 tRNA(Ala), cytoplasmic + 41 tRNA(Asn), cytoplasmic + 28 tRNA(Gln), cytoplasmic + 40 tRNA(Gly), cytoplasmic + 19 tRNA(Lys), cytoplasmic + 32 tRNA(Phe), cytoplasmic + 34 tRNA(Pro), cytoplasmic + 55 tRNA(Ser), cytoplasmic + 38 tRNA(Thr), cytoplasmic + 24 tRNA(Asp), cytoplasmic + KLMA 80411 peptide + 21 s_1583 + 24 s_1591 in the cytoplasm. r_KLMA_80411_peptide_translation, no gene assigned.
- 1339 ATP + 2678 H2O + 1339 GTP + 52 Val-tRNA(Val) + 34 Ile-tRNA(Ile) + 52 Leu-tRNA(Leu) + 15 Trp-tRNA(Trp) + 15 Met-tRNA(Met) + 12 Cys-tRNA(Cys) + 8 His-tRNA(His) + 22 Tyr-tRNA(Tyr) + 55 Ala-tRNA(Ala) + 25 Asn-tRNA(Asn) + 21 Gln-tRNA(Gln) + 50 Gly-tRNA(Gly) + 43 Lys-tRNA(Lys) + 23 Phe-tRNA(Phe) + 29 Pro-tRNA(Pro) + 56 Ser-tRNA(Ser) + 46 Thr-tRNA(Thr) + 38 Asp-tRNA(Asp) + 28 s_0428 + 45 s_0748 => 2678 H+ + 1339 ADP + 2678 phosphate + 1339 GDP + 52 tRNA(Val), cytoplasmic + 34 tRNA(Ile), cytoplasmic + 52 tRNA(Leu), cytoplasmic + 15 tRNA(Trp), cytoplasmic + 15 tRNA(Met), cytoplasmic + 12 tRNA(Cys), cytoplasmic + 8 tRNA(His), cytoplasmic + 22 tRNA(Tyr), cytoplasmic + 55 tRNA(Ala), cytoplasmic + 25 tRNA(Asn), cytoplasmic + 21 tRNA(Gln), cytoplasmic + 50 tRNA(Gly), cytoplasmic + 43 tRNA(Lys), cytoplasmic + 23 tRNA(Phe), cytoplasmic + 29 tRNA(Pro), cytoplasmic + 56 tRNA(Ser), cytoplasmic + 46 tRNA(Thr), cytoplasmic + 38 tRNA(Asp), cytoplasmic + KLMA 80412 peptide + 28 s_1583 + 45 s_1591 in the cytoplasm. r_KLMA_80412_peptide_translation, no gene assigned.
- 2669 ATP + 5338 H2O + 2669 GTP + 81 Val-tRNA(Val) + 111 Ile-tRNA(Ile) + 158 Leu-tRNA(Leu) + 19 Trp-tRNA(Trp) + 31 Met-tRNA(Met) + 20 Cys-tRNA(Cys) + 15 His-tRNA(His) + 39 Tyr-tRNA(Tyr) + 95 Ala-tRNA(Ala) + 65 Asn-tRNA(Asn) + 44 Gln-tRNA(Gln) + 65 Gly-tRNA(Gly) + 78 Lys-tRNA(Lys) + 68 Phe-tRNA(Phe) + 36 Pro-tRNA(Pro) + 126 Ser-tRNA(Ser) + 77 Thr-tRNA(Thr) + 66 Asp-tRNA(Asp) + 63 s_0428 + 77 s_0748 => 5338 H+ + 2669 ADP + 5338 phosphate + 2669 GDP + 81 tRNA(Val), cytoplasmic + 111 tRNA(Ile), cytoplasmic + 158 tRNA(Leu), cytoplasmic + 19 tRNA(Trp), cytoplasmic + 31 tRNA(Met), cytoplasmic + 20 tRNA(Cys), cytoplasmic + 15 tRNA(His), cytoplasmic + 39 tRNA(Tyr), cytoplasmic + 95 tRNA(Ala), cytoplasmic + 65 tRNA(Asn), cytoplasmic + 44 tRNA(Gln), cytoplasmic + 65 tRNA(Gly), cytoplasmic + 78 tRNA(Lys), cytoplasmic + 68 tRNA(Phe), cytoplasmic + 36 tRNA(Pro), cytoplasmic + 126 tRNA(Ser), cytoplasmic + 77 tRNA(Thr), cytoplasmic + 66 tRNA(Asp), cytoplasmic + KLMA 80415 peptide + 63 s_1583 + 77 s_1591 in the cytoplasm. r_KLMA_80415_peptide_translation, no gene assigned.
- 1073 ATP + 2146 H2O + 1073 GTP + 44 Val-tRNA(Val) + 60 Ile-tRNA(Ile) + 64 Leu-tRNA(Leu) + 7 Trp-tRNA(Trp) + 10 Met-tRNA(Met) + 10 Cys-tRNA(Cys) + 7 His-tRNA(His) + 22 Tyr-tRNA(Tyr) + 31 Ala-tRNA(Ala) + 26 Asn-tRNA(Asn) + 10 Gln-tRNA(Gln) + 43 Gly-tRNA(Gly) + 21 Lys-tRNA(Lys) + 44 Phe-tRNA(Phe) + 21 Pro-tRNA(Pro) + 45 Ser-tRNA(Ser) + 30 Thr-tRNA(Thr) + 7 Asp-tRNA(Asp) + 10 s_0428 + 24 s_0748 => 2146 H+ + 1073 ADP + 2146 phosphate + 1073 GDP + 44 tRNA(Val), cytoplasmic + 60 tRNA(Ile), cytoplasmic + 64 tRNA(Leu), cytoplasmic + 7 tRNA(Trp), cytoplasmic + 10 tRNA(Met), cytoplasmic + 10 tRNA(Cys), cytoplasmic + 7 tRNA(His), cytoplasmic + 22 tRNA(Tyr), cytoplasmic + 31 tRNA(Ala), cytoplasmic + 26 tRNA(Asn), cytoplasmic + 10 tRNA(Gln), cytoplasmic + 43 tRNA(Gly), cytoplasmic + 21 tRNA(Lys), cytoplasmic + 44 tRNA(Phe), cytoplasmic + 21 tRNA(Pro), cytoplasmic + 45 tRNA(Ser), cytoplasmic + 30 tRNA(Thr), cytoplasmic + 7 tRNA(Asp), cytoplasmic + KLMA 80416 peptide + 10 s_1583 + 24 s_1591 in the cytoplasm. r_KLMA_80416_peptide_translation, no gene assigned.
- 1041 ATP + 2082 H2O + 1041 GTP + 39 Val-tRNA(Val) + 33 Ile-tRNA(Ile) + 46 Leu-tRNA(Leu) + 15 Trp-tRNA(Trp) + 19 Met-tRNA(Met) + 13 Cys-tRNA(Cys) + 8 His-tRNA(His) + 24 Tyr-tRNA(Tyr) + 49 Ala-tRNA(Ala) + 25 Asn-tRNA(Asn) + 7 Gln-tRNA(Gln) + 50 Gly-tRNA(Gly) + 16 Lys-tRNA(Lys) + 37 Phe-tRNA(Phe) + 17 Pro-tRNA(Pro) + 43 Ser-tRNA(Ser) + 30 Thr-tRNA(Thr) + 14 Asp-tRNA(Asp) + 16 s_0428 + 19 s_0748 => 2082 H+ + 1041 ADP + 2082 phosphate + 1041 GDP + 39 tRNA(Val), cytoplasmic + 33 tRNA(Ile), cytoplasmic + 46 tRNA(Leu), cytoplasmic + 15 tRNA(Trp), cytoplasmic + 19 tRNA(Met), cytoplasmic + 13 tRNA(Cys), cytoplasmic + 8 tRNA(His), cytoplasmic + 24 tRNA(Tyr), cytoplasmic + 49 tRNA(Ala), cytoplasmic + 25 tRNA(Asn), cytoplasmic + 7 tRNA(Gln), cytoplasmic + 50 tRNA(Gly), cytoplasmic + 16 tRNA(Lys), cytoplasmic + 37 tRNA(Phe), cytoplasmic + 17 tRNA(Pro), cytoplasmic + 43 tRNA(Ser), cytoplasmic + 30 tRNA(Thr), cytoplasmic + 14 tRNA(Asp), cytoplasmic + KLMA 80427 peptide + 16 s_1583 + 19 s_1591 in the cytoplasm. r_KLMA_80427_peptide_translation, no gene assigned.
- 497 ATP + 994 H2O + 497 GTP + 20 Val-tRNA(Val) + 28 Ile-tRNA(Ile) + 26 Leu-tRNA(Leu) + 5 Trp-tRNA(Trp) + 7 Met-tRNA(Met) + 3 Cys-tRNA(Cys) + 5 His-tRNA(His) + 13 Tyr-tRNA(Tyr) + 14 Ala-tRNA(Ala) + 9 Asn-tRNA(Asn) + 10 Gln-tRNA(Gln) + 12 Gly-tRNA(Gly) + 7 Lys-tRNA(Lys) + 14 Phe-tRNA(Phe) + 13 Pro-tRNA(Pro) + 16 Ser-tRNA(Ser) + 12 Thr-tRNA(Thr) + 14 Asp-tRNA(Asp) + 5 s_0428 + 15 s_0748 => 994 H+ + 497 ADP + 994 phosphate + 497 GDP + 20 tRNA(Val), cytoplasmic + 28 tRNA(Ile), cytoplasmic + 26 tRNA(Leu), cytoplasmic + 5 tRNA(Trp), cytoplasmic + 7 tRNA(Met), cytoplasmic + 3 tRNA(Cys), cytoplasmic + 5 tRNA(His), cytoplasmic + 13 tRNA(Tyr), cytoplasmic + 14 tRNA(Ala), cytoplasmic + 9 tRNA(Asn), cytoplasmic + 10 tRNA(Gln), cytoplasmic + 12 tRNA(Gly), cytoplasmic + 7 tRNA(Lys), cytoplasmic + 14 tRNA(Phe), cytoplasmic + 13 tRNA(Pro), cytoplasmic + 16 tRNA(Ser), cytoplasmic + 12 tRNA(Thr), cytoplasmic + 14 tRNA(Asp), cytoplasmic + KLMA 90002 peptide + 5 s_1583 + 15 s_1591 in the cytoplasm. r_KLMA_90002_peptide_translation, no gene assigned.
- 771 ATP + 1542 H2O + 771 GTP + 35 Val-tRNA(Val) + 39 Ile-tRNA(Ile) + 44 Leu-tRNA(Leu) + 8 Trp-tRNA(Trp) + 13 Met-tRNA(Met) + 5 Cys-tRNA(Cys) + 13 His-tRNA(His) + 19 Tyr-tRNA(Tyr) + 21 Ala-tRNA(Ala) + 19 Asn-tRNA(Asn) + 7 Gln-tRNA(Gln) + 30 Gly-tRNA(Gly) + 7 Lys-tRNA(Lys) + 38 Phe-tRNA(Phe) + 19 Pro-tRNA(Pro) + 27 Ser-tRNA(Ser) + 16 Thr-tRNA(Thr) + 8 Asp-tRNA(Asp) + 11 s_0428 + 6 s_0748 => 1542 H+ + 771 ADP + 1542 phosphate + 771 GDP + 35 tRNA(Val), cytoplasmic + 39 tRNA(Ile), cytoplasmic + 44 tRNA(Leu), cytoplasmic + 8 tRNA(Trp), cytoplasmic + 13 tRNA(Met), cytoplasmic + 5 tRNA(Cys), cytoplasmic + 13 tRNA(His), cytoplasmic + 19 tRNA(Tyr), cytoplasmic + 21 tRNA(Ala), cytoplasmic + 19 tRNA(Asn), cytoplasmic + 7 tRNA(Gln), cytoplasmic + 30 tRNA(Gly), cytoplasmic + 7 tRNA(Lys), cytoplasmic + 38 tRNA(Phe), cytoplasmic + 19 tRNA(Pro), cytoplasmic + 27 tRNA(Ser), cytoplasmic + 16 tRNA(Thr), cytoplasmic + 8 tRNA(Asp), cytoplasmic + KLMA 90003 peptide + 11 s_1583 + 6 s_1591 in the cytoplasm. r_KLMA_90003_peptide_translation, no gene assigned.
- 99 ATP + 198 H2O + 99 GTP + 5 Val-tRNA(Val) + 3 Ile-tRNA(Ile) + 12 Leu-tRNA(Leu) + 2 Met-tRNA(Met) + 4 Tyr-tRNA(Tyr) + 2 Ala-tRNA(Ala) + Asn-tRNA(Asn) + 4 Gln-tRNA(Gln) + Gly-tRNA(Gly) + Lys-tRNA(Lys) + 6 Phe-tRNA(Phe) + 3 Pro-tRNA(Pro) + 2 Ser-tRNA(Ser) + Thr-tRNA(Thr) + 2 s_0428 => 198 H+ + 99 ADP + 198 phosphate + 99 GDP + 5 tRNA(Val), cytoplasmic + 3 tRNA(Ile), cytoplasmic + 12 tRNA(Leu), cytoplasmic + 2 tRNA(Met), cytoplasmic + 4 tRNA(Tyr), cytoplasmic + 2 tRNA(Ala), cytoplasmic + tRNA(Asn), cytoplasmic + 4 tRNA(Gln), cytoplasmic + tRNA(Gly), cytoplasmic + tRNA(Lys), cytoplasmic + 6 tRNA(Phe), cytoplasmic + 3 tRNA(Pro), cytoplasmic + 2 tRNA(Ser), cytoplasmic + tRNA(Thr), cytoplasmic + KLMA 90009 peptide + 2 s_1583 in the cytoplasm. r_KLMA_90009_peptide_translation, no gene assigned.
- 515 ATP + 1030 H2O + 515 GTP + 20 Val-tRNA(Val) + 30 Ile-tRNA(Ile) + 46 Leu-tRNA(Leu) + 5 Trp-tRNA(Trp) + 6 Met-tRNA(Met) + 4 His-tRNA(His) + 9 Tyr-tRNA(Tyr) + 11 Ala-tRNA(Ala) + 10 Asn-tRNA(Asn) + 4 Gln-tRNA(Gln) + 19 Gly-tRNA(Gly) + 6 Lys-tRNA(Lys) + 26 Phe-tRNA(Phe) + 9 Pro-tRNA(Pro) + 25 Ser-tRNA(Ser) + 16 Thr-tRNA(Thr) + 4 Asp-tRNA(Asp) + 3 s_0428 + 4 s_0748 => 1030 H+ + 515 ADP + 1030 phosphate + 515 GDP + 20 tRNA(Val), cytoplasmic + 30 tRNA(Ile), cytoplasmic + 46 tRNA(Leu), cytoplasmic + 5 tRNA(Trp), cytoplasmic + 6 tRNA(Met), cytoplasmic + 4 tRNA(His), cytoplasmic + 9 tRNA(Tyr), cytoplasmic + 11 tRNA(Ala), cytoplasmic + 10 tRNA(Asn), cytoplasmic + 4 tRNA(Gln), cytoplasmic + 19 tRNA(Gly), cytoplasmic + 6 tRNA(Lys), cytoplasmic + 26 tRNA(Phe), cytoplasmic + 9 tRNA(Pro), cytoplasmic + 25 tRNA(Ser), cytoplasmic + 16 tRNA(Thr), cytoplasmic + 4 tRNA(Asp), cytoplasmic + KLMA 90010 peptide + 3 s_1583 + 4 s_1591 in the cytoplasm. r_KLMA_90010_peptide_translation, no gene assigned.
- 541 ATP + 1082 H2O + 541 GTP + 22 Val-tRNA(Val) + 25 Ile-tRNA(Ile) + 35 Leu-tRNA(Leu) + 9 Trp-tRNA(Trp) + 10 Met-tRNA(Met) + Cys-tRNA(Cys) + 15 His-tRNA(His) + 17 Tyr-tRNA(Tyr) + 20 Ala-tRNA(Ala) + 6 Asn-tRNA(Asn) + 5 Gln-tRNA(Gln) + 20 Gly-tRNA(Gly) + 3 Lys-tRNA(Lys) + 17 Phe-tRNA(Phe) + 9 Pro-tRNA(Pro) + 16 Ser-tRNA(Ser) + 23 Thr-tRNA(Thr) + 5 Asp-tRNA(Asp) + 6 s_0428 + 6 s_0748 => 1082 H+ + 541 ADP + 1082 phosphate + 541 GDP + 22 tRNA(Val), cytoplasmic + 25 tRNA(Ile), cytoplasmic + 35 tRNA(Leu), cytoplasmic + 9 tRNA(Trp), cytoplasmic + 10 tRNA(Met), cytoplasmic + tRNA(Cys), cytoplasmic + 15 tRNA(His), cytoplasmic + 17 tRNA(Tyr), cytoplasmic + 20 tRNA(Ala), cytoplasmic + 6 tRNA(Asn), cytoplasmic + 5 tRNA(Gln), cytoplasmic + 20 tRNA(Gly), cytoplasmic + 3 tRNA(Lys), cytoplasmic + 17 tRNA(Phe), cytoplasmic + 9 tRNA(Pro), cytoplasmic + 16 tRNA(Ser), cytoplasmic + 23 tRNA(Thr), cytoplasmic + 5 tRNA(Asp), cytoplasmic + KLMA 90011 peptide + 6 s_1583 + 6 s_1591 in the cytoplasm. r_KLMA_90011_peptide_translation, no gene assigned.
- 153 ATP + 306 H2O + 153 GTP + 4 Val-tRNA(Val) + 9 Ile-tRNA(Ile) + 14 Leu-tRNA(Leu) + 3 Met-tRNA(Met) + Cys-tRNA(Cys) + 2 Tyr-tRNA(Tyr) + 10 Ala-tRNA(Ala) + Asn-tRNA(Asn) + 2 Gln-tRNA(Gln) + 9 Gly-tRNA(Gly) + 2 Lys-tRNA(Lys) + 5 Phe-tRNA(Phe) + 2 Pro-tRNA(Pro) + 6 Ser-tRNA(Ser) + 3 Thr-tRNA(Thr) + Asp-tRNA(Asp) + s_0428 + s_0748 => 306 H+ + 153 ADP + 306 phosphate + 153 GDP + 4 tRNA(Val), cytoplasmic + 9 tRNA(Ile), cytoplasmic + 14 tRNA(Leu), cytoplasmic + 3 tRNA(Met), cytoplasmic + tRNA(Cys), cytoplasmic + 2 tRNA(Tyr), cytoplasmic + 10 tRNA(Ala), cytoplasmic + tRNA(Asn), cytoplasmic + 2 tRNA(Gln), cytoplasmic + 9 tRNA(Gly), cytoplasmic + 2 tRNA(Lys), cytoplasmic + 5 tRNA(Phe), cytoplasmic + 2 tRNA(Pro), cytoplasmic + 6 tRNA(Ser), cytoplasmic + 3 tRNA(Thr), cytoplasmic + tRNA(Asp), cytoplasmic + KLMA 90012 peptide + s_1583 + s_1591 in the cytoplasm. r_KLMA_90012_peptide_translation, no gene assigned.
- KLMA 80036 folding + KLMA 40185 folding + KLMA 10400 folding => sec Sgt2 Get4 Get5 complex in the cytoplasm. sec_Sgt2_Get4_Get5_complex_formation, no gene assigned.
- KLMA 20650 folding => sec Get3 complex in the cytoplasm. sec_Get3_complex_formation, no gene assigned.
- KLMA_30378_folding [cell envelope] + KLMA_20114_folding [endoplasmic reticulum membrane] + KLMA_80229_folding [endoplasmic reticulum membrane] + KLMA_80204_folding [endoplasmic reticulum membrane] + KLMA_40592_folding [endoplasmic reticulum membrane] + KLMA_50390_folding [endoplasmic reticulum membrane] + 2 KLMA_20382_folding [endoplasmic reticulum membrane] + KLMA 50598 folding [cytoplasm] => sec_OSTC_complex [endoplasmic reticulum membrane]. sec_OSTC_complex_formation, no gene assigned.
- KLMA 10049 peptide => KLMA 10049 translocate 1 in the cytoplasm. KLMA_10049 signal peptide recognition, no gene assigned.
- KLMA 10049 translocate 1 => KLMA 10049 translocate 2 in the cytoplasm. KLMA_10049 signal peptide recognition, no gene assigned.
- 2 H2O + 2 GTP + KLMA 10049 translocate 2 => H+ + 2 phosphate + 2 GDP + KLMA 10049 translocate 3 in the cytoplasm. Biding of KLMA_10049-SRPC-SRC to the translocator SEC61C SRCPC and SRC dissociation, no gene assigned.
- 2 H2O + 2 GTP + KLMA 10049 translocate 2 => H+ + 2 phosphate + 2 GDP + KLMA 10049 translocate 3 in the cytoplasm. Biding of KLMA_10049-SRPC-SRC to the translocator SEC61C alternative SRCPC and SRC dissociation, no gene assigned.
- KLMA 10094 peptide => KLMA 10094 translocate 1 in the cytoplasm. KLMA_10094 signal peptide recognition, no gene assigned.
- KLMA 10094 translocate 1 => KLMA 10094 translocate 2 in the cytoplasm. KLMA_10094 signal peptide recognition, no gene assigned.
- 2 H2O + 2 GTP + KLMA 10094 translocate 2 => H+ + 2 phosphate + 2 GDP + KLMA 10094 translocate 3 in the cytoplasm. Biding of KLMA_10094-SRPC-SRC to the translocator SEC61C SRCPC and SRC dissociation, no gene assigned.
- 2 H2O + 2 GTP + KLMA 10094 translocate 2 => H+ + 2 phosphate + 2 GDP + KLMA 10094 translocate 3 in the cytoplasm. Biding of KLMA_10094-SRPC-SRC to the translocator SEC61C alternative SRCPC and SRC dissociation, no gene assigned.
- KLMA 10112 peptide => KLMA 10112 folding in the cytoplasm. KLMA_10112 folding into c, no gene assigned.
- KLMA 10112 folding => KLMA 10112 misfolding in the cytoplasm. KLMA_10112 Misfolding, no gene assigned.
- KLMA 10112 misfolding => KLMA 10112 subunit in the cytoplasm. KLMA_10112 Misfolding, no gene assigned.
- 452 ATP + 452 H2O + KLMA 10112 subunit => 452 H+ + 452 ADP + 452 phosphate + 25 L-glycine + 26 L-serine + 26 L-glutamate + 17 L-glutamine + 19 L-aspartate + 15 L-alanine + 20 L-asparagine + 11 L-arginine + 12 L-threonine + 2 L-cysteine + L-tryptophan + 11 L-methionine + 29 L-leucine + 21 L-valine + 22 L-isoleucine + 34 L-lysine + 26 L-proline + 2 L-histidine + 19 L-phenylalanine + 11 L-tyrosine in the cytoplasm. r_KLMA_10112_subunit_degradation, no gene assigned.
- KLMA 10371 peptide => KLMA 10371 translocate 1 in the cytoplasm. KLMA_10371 signal peptide recognition, no gene assigned.
- KLMA 10371 translocate 1 => KLMA 10371 translocate 2 in the cytoplasm. KLMA_10371 signal peptide recognition, no gene assigned.
- 2 H2O + 2 GTP + KLMA 10371 translocate 2 => H+ + 2 phosphate + 2 GDP + KLMA 10371 translocate 3 in the cytoplasm. Biding of KLMA_10371-SRPC-SRC to the translocator SEC61C SRCPC and SRC dissociation, no gene assigned.
- 2 H2O + 2 GTP + KLMA 10371 translocate 2 => H+ + 2 phosphate + 2 GDP + KLMA 10371 translocate 3 in the cytoplasm. Biding of KLMA_10371-SRPC-SRC to the translocator SEC61C alternative SRCPC and SRC dissociation, no gene assigned.
- KLMA 10400 peptide => KLMA 10400 folding in the cytoplasm. KLMA_10400 folding into c, no gene assigned.
- KLMA 10400 folding => KLMA 10400 misfolding in the cytoplasm. KLMA_10400 Misfolding, no gene assigned.
- KLMA 10400 misfolding => KLMA 10400 subunit in the cytoplasm. KLMA_10400 Misfolding, no gene assigned.
- 279 ATP + 279 H2O + KLMA 10400 subunit => 279 H+ + 279 ADP + 279 phosphate + 6 L-glycine + 14 L-serine + 17 L-glutamate + 8 L-glutamine + 13 L-aspartate + 25 L-alanine + 6 L-asparagine + 6 L-arginine + 13 L-threonine + 2 L-tryptophan + 4 L-methionine + 25 L-leucine + 16 L-valine + 11 L-isoleucine + 21 L-lysine + 18 L-proline + 2 L-histidine + 6 L-phenylalanine + 3 L-tyrosine in the cytoplasm. r_KLMA_10400_subunit_degradation, no gene assigned.
- KLMA 10441 peptide => KLMA 10441 translocate 1 in the cytoplasm. KLMA_10441 signal peptide recognition, no gene assigned.
- KLMA 10441 translocate 1 => KLMA 10441 translocate 2 in the cytoplasm. KLMA_10441 signal peptide recognition, no gene assigned.
- 2 H2O + 2 GTP + KLMA 10441 translocate 2 => H+ + 2 phosphate + 2 GDP + KLMA 10441 translocate 3 in the cytoplasm. Biding of KLMA_10441-SRPC-SRC to the translocator SEC61C SRCPC and SRC dissociation, no gene assigned.
- 2 H2O + 2 GTP + KLMA 10441 translocate 2 => H+ + 2 phosphate + 2 GDP + KLMA 10441 translocate 3 in the cytoplasm. Biding of KLMA_10441-SRPC-SRC to the translocator SEC61C alternative SRCPC and SRC dissociation, no gene assigned.
- KLMA 10448 peptide => KLMA 10448 translocate 1 in the cytoplasm. KLMA_10448 signal peptide recognition, no gene assigned.
- KLMA 10448 translocate 1 => KLMA 10448 translocate 2 in the cytoplasm. KLMA_10448 signal peptide recognition, no gene assigned.
- 2 H2O + 2 GTP + KLMA 10448 translocate 2 => H+ + 2 phosphate + 2 GDP + KLMA 10448 translocate 3 in the cytoplasm. Biding of KLMA_10448-SRPC-SRC to the translocator SEC61C SRCPC and SRC dissociation, no gene assigned.
- 2 H2O + 2 GTP + KLMA 10448 translocate 2 => H+ + 2 phosphate + 2 GDP + KLMA 10448 translocate 3 in the cytoplasm. Biding of KLMA_10448-SRPC-SRC to the translocator SEC61C alternative SRCPC and SRC dissociation, no gene assigned.
- KLMA 10478 peptide => KLMA 10478 translocate 1 in the cytoplasm. KLMA_10478 signal peptide recognition, no gene assigned.
- KLMA 10478 translocate 1 => KLMA 10478 translocate 2 in the cytoplasm. KLMA_10478 signal peptide recognition, no gene assigned.
- 2 H2O + 2 GTP + KLMA 10478 translocate 2 => H+ + 2 phosphate + 2 GDP + KLMA 10478 translocate 3 in the cytoplasm. Biding of KLMA_10478-SRPC-SRC to the translocator SEC61C SRCPC and SRC dissociation, no gene assigned.
- 2 H2O + 2 GTP + KLMA 10478 translocate 2 => H+ + 2 phosphate + 2 GDP + KLMA 10478 translocate 3 in the cytoplasm. Biding of KLMA_10478-SRPC-SRC to the translocator SEC61C alternative SRCPC and SRC dissociation, no gene assigned.
- KLMA 10480 peptide => KLMA 10480 folding in the cytoplasm. KLMA_10480 folding into c, no gene assigned.
- KLMA 10480 folding => KLMA 10480 misfolding in the cytoplasm. KLMA_10480 Misfolding, no gene assigned.
- KLMA 10480 misfolding => KLMA 10480 subunit in the cytoplasm. KLMA_10480 Misfolding, no gene assigned.
- 1082 ATP + 1082 H2O + KLMA 10480 subunit => 1082 H+ + 1082 ADP + 1082 phosphate + 15 L-glycine + 95 L-serine + 68 L-glutamate + 28 L-glutamine + 73 L-aspartate + 58 L-alanine + 42 L-asparagine + 39 L-arginine + 33 L-threonine + 10 L-cysteine + 5 L-tryptophan + 13 L-methionine + 90 L-leucine + 54 L-valine + 56 L-isoleucine + 49 L-lysine + 34 L-proline + 15 L-histidine + 34 L-phenylalanine + 23 L-tyrosine in the cytoplasm. r_KLMA_10480_subunit_degradation, no gene assigned.
- KLMA 10548 peptide => KLMA 10548 translocate 1 in the cytoplasm. KLMA_10548 signal peptide recognition, no gene assigned.
- KLMA 10548 translocate 1 => KLMA 10548 translocate 2 in the cytoplasm. KLMA_10548 signal peptide recognition, no gene assigned.
- 2 H2O + 2 GTP + KLMA 10548 translocate 2 => H+ + 2 phosphate + 2 GDP + KLMA 10548 translocate 3 in the cytoplasm. Biding of KLMA_10548-SRPC-SRC to the translocator SEC61C SRCPC and SRC dissociation, no gene assigned.
- 2 H2O + 2 GTP + KLMA 10548 translocate 2 => H+ + 2 phosphate + 2 GDP + KLMA 10548 translocate 3 in the cytoplasm. Biding of KLMA_10548-SRPC-SRC to the translocator SEC61C alternative SRCPC and SRC dissociation, no gene assigned.
- KLMA 10585 peptide => KLMA 10585 folding in the cytoplasm. KLMA_10585 folding into c, no gene assigned.
- KLMA 10585 folding => KLMA 10585 misfolding in the cytoplasm. KLMA_10585 Misfolding, no gene assigned.
- KLMA 10585 misfolding => KLMA 10585 subunit in the cytoplasm. KLMA_10585 Misfolding, no gene assigned.
- 503 ATP + 503 H2O + KLMA 10585 subunit => 503 H+ + 503 ADP + 503 phosphate + 50 L-glycine + 41 L-serine + 16 L-glutamate + 27 L-glutamine + 19 L-aspartate + 52 L-alanine + 25 L-asparagine + 15 L-arginine + 17 L-threonine + L-tryptophan + 17 L-methionine + 24 L-leucine + 14 L-valine + 11 L-isoleucine + 8 L-lysine + 25 L-proline + 4 L-histidine + 18 L-phenylalanine + 4 L-tyrosine in the cytoplasm. r_KLMA_10585_subunit_degradation, no gene assigned.
- KLMA 10588 peptide => KLMA 10588 folding in the cytoplasm. KLMA_10588 folding into c, no gene assigned.
- KLMA 10588 folding => KLMA 10588 misfolding in the cytoplasm. KLMA_10588 Misfolding, no gene assigned.
- KLMA 10588 misfolding => KLMA 10588 subunit in the cytoplasm. KLMA_10588 Misfolding, no gene assigned.
- 357 ATP + 357 H2O + KLMA 10588 subunit => 357 H+ + 357 ADP + 357 phosphate + 19 L-glycine + 19 L-serine + 20 L-glutamate + 16 L-glutamine + 17 L-aspartate + 20 L-alanine + 7 L-asparagine + 14 L-arginine + 10 L-threonine + 2 L-cysteine + 9 L-methionine + 20 L-leucine + 18 L-valine + 16 L-isoleucine + 23 L-lysine + 24 L-proline + 7 L-histidine + 10 L-phenylalanine + 5 L-tyrosine in the cytoplasm. r_KLMA_10588_subunit_degradation, no gene assigned.
- KLMA 10618 peptide => KLMA 10618 translocate 1 in the cytoplasm. KLMA_10618 signal peptide recognition, no gene assigned.
- KLMA 10618 translocate 1 => KLMA 10618 translocate 2 in the cytoplasm. KLMA_10618 signal peptide recognition, no gene assigned.
- 2 H2O + 2 GTP + KLMA 10618 translocate 2 => H+ + 2 phosphate + 2 GDP + KLMA 10618 translocate 3 in the cytoplasm. Biding of KLMA_10618-SRPC-SRC to the translocator SEC61C SRCPC and SRC dissociation, no gene assigned.
- 2 H2O + 2 GTP + KLMA 10618 translocate 2 => H+ + 2 phosphate + 2 GDP + KLMA 10618 translocate 3 in the cytoplasm. Biding of KLMA_10618-SRPC-SRC to the translocator SEC61C alternative SRCPC and SRC dissociation, no gene assigned.
- KLMA 10729 peptide => KLMA 10729 folding in the cytoplasm. KLMA_10729 folding into c, no gene assigned.
- KLMA 10729 folding => KLMA 10729 misfolding in the cytoplasm. KLMA_10729 Misfolding, no gene assigned.
- KLMA 10729 misfolding => KLMA 10729 subunit in the cytoplasm. KLMA_10729 Misfolding, no gene assigned.
- 1790 ATP + 1790 H2O + KLMA 10729 subunit => 1790 H+ + 1790 ADP + 1790 phosphate + 50 L-glycine + 124 L-serine + 90 L-glutamate + 54 L-glutamine + 108 L-aspartate + 72 L-alanine + 81 L-asparagine + 40 L-arginine + 64 L-threonine + 19 L-cysteine + 9 L-tryptophan + 19 L-methionine + 177 L-leucine + 88 L-valine + 114 L-isoleucine + 95 L-lysine + 50 L-proline + 24 L-histidine + 63 L-phenylalanine + 37 L-tyrosine in the cytoplasm. r_KLMA_10729_subunit_degradation, no gene assigned.
- KLMA 10751 peptide => KLMA 10751 translocate 1 in the cytoplasm. KLMA_10751 signal peptide recognition, no gene assigned.
- KLMA 10751 translocate 1 => KLMA 10751 translocate 2 in the cytoplasm. KLMA_10751 signal peptide recognition, no gene assigned.
- 2 H2O + 2 GTP + KLMA 10751 translocate 2 => H+ + 2 phosphate + 2 GDP + KLMA 10751 translocate 3 in the cytoplasm. Biding of KLMA_10751-SRPC-SRC to the translocator SEC61C SRCPC and SRC dissociation, no gene assigned.
- 2 H2O + 2 GTP + KLMA 10751 translocate 2 => H+ + 2 phosphate + 2 GDP + KLMA 10751 translocate 3 in the cytoplasm. Biding of KLMA_10751-SRPC-SRC to the translocator SEC61C alternative SRCPC and SRC dissociation, no gene assigned.
- KLMA 10779 peptide => KLMA 10779 translocate 1 in the cytoplasm. KLMA_10779_Post_translation_PSTA_sec_RAC_complex, no gene assigned.
- ATP + H2O + KLMA 10779 translocate 1 => H+ + ADP + phosphate + KLMA 10779 translocate 2 in the cytoplasm. KLMA_10779_Post_translation_PSTA_sec_Ssa1_Ydj1_Snl1_complex, no gene assigned.
- KLMA 10779 translocate 2 => KLMA 10779 translocate 3 in the cytoplasm. KLMA_10779_Post_translation_PSTA_sec_SEC61SEC63C_complex, no gene assigned.
- KLMA 10793 peptide => KLMA 10793 translocate 1 in the cytoplasm. KLMA_10793_Post_translation_PSTA_sec_RAC_complex, no gene assigned.
- ATP + H2O + KLMA 10793 translocate 1 => H+ + ADP + phosphate + KLMA 10793 translocate 2 in the cytoplasm. KLMA_10793_Post_translation_PSTA_sec_Ssa1_Ydj1_Snl1_complex, no gene assigned.
- KLMA 10793 translocate 2 => KLMA 10793 translocate 3 in the cytoplasm. KLMA_10793_Post_translation_PSTA_sec_SEC61SEC63C_complex, no gene assigned.
- KLMA 10796 peptide => KLMA 10796 folding in the cytoplasm. KLMA_10796 folding into c, no gene assigned.
- KLMA 10796 folding => KLMA 10796 misfolding in the cytoplasm. KLMA_10796 Misfolding, no gene assigned.
- KLMA 10796 misfolding => KLMA 10796 subunit in the cytoplasm. KLMA_10796 Misfolding, no gene assigned.
- 460 ATP + 460 H2O + KLMA 10796 subunit => 460 H+ + 460 ADP + 460 phosphate + 17 L-glycine + 28 L-serine + 29 L-glutamate + 15 L-glutamine + 27 L-aspartate + 14 L-alanine + 23 L-asparagine + 22 L-arginine + 17 L-threonine + 12 L-cysteine + 10 L-tryptophan + 6 L-methionine + 36 L-leucine + 13 L-valine + 14 L-isoleucine + 25 L-lysine + 7 L-proline + 5 L-histidine + 15 L-phenylalanine + 20 L-tyrosine in the cytoplasm. r_KLMA_10796_subunit_degradation, no gene assigned.
- KLMA 10812 peptide => KLMA 10812 folding in the cytoplasm. KLMA_10812 folding into c, no gene assigned.
- KLMA 10812 folding => KLMA 10812 misfolding in the cytoplasm. KLMA_10812 Misfolding, no gene assigned.
- KLMA 10812 misfolding => KLMA 10812 subunit in the cytoplasm. KLMA_10812 Misfolding, no gene assigned.
- 774 ATP + 774 H2O + KLMA 10812 subunit => 774 H+ + 774 ADP + 774 phosphate + 37 L-glycine + 57 L-serine + 41 L-glutamate + 33 L-glutamine + 29 L-aspartate + 33 L-alanine + 27 L-asparagine + 22 L-arginine + 42 L-threonine + 9 L-cysteine + 8 L-tryptophan + 15 L-methionine + 55 L-leucine + 35 L-valine + 29 L-isoleucine + 33 L-lysine + 26 L-proline + 25 L-histidine + 22 L-phenylalanine + 19 L-tyrosine in the cytoplasm. r_KLMA_10812_subunit_degradation, no gene assigned.
- KLMA 20068 peptide => KLMA 20068 translocate 1 in the cytoplasm. KLMA_20068 signal peptide recognition, no gene assigned.
- KLMA 20068 translocate 1 => KLMA 20068 translocate 2 in the cytoplasm. KLMA_20068 signal peptide recognition, no gene assigned.
- 2 H2O + 2 GTP + KLMA 20068 translocate 2 => H+ + 2 phosphate + 2 GDP + KLMA 20068 translocate 3 in the cytoplasm. Biding of KLMA_20068-SRPC-SRC to the translocator SEC61C SRCPC and SRC dissociation, no gene assigned.
- 2 H2O + 2 GTP + KLMA 20068 translocate 2 => H+ + 2 phosphate + 2 GDP + KLMA 20068 translocate 3 in the cytoplasm. Biding of KLMA_20068-SRPC-SRC to the translocator SEC61C alternative SRCPC and SRC dissociation, no gene assigned.
- KLMA 20078 peptide => KLMA 20078 folding in the cytoplasm. KLMA_20078 folding into c, no gene assigned.
- KLMA 20078 folding => KLMA 20078 misfolding in the cytoplasm. KLMA_20078 Misfolding, no gene assigned.
- KLMA 20078 misfolding => KLMA 20078 subunit in the cytoplasm. KLMA_20078 Misfolding, no gene assigned.
- 936 ATP + 936 H2O + KLMA 20078 subunit => 936 H+ + 936 ADP + 936 phosphate + 21 L-glycine + 79 L-serine + 44 L-glutamate + 46 L-glutamine + 44 L-aspartate + 39 L-alanine + 44 L-asparagine + 44 L-arginine + 46 L-threonine + 5 L-cysteine + 4 L-tryptophan + 24 L-methionine + 81 L-leucine + 40 L-valine + 36 L-isoleucine + 54 L-lysine + 23 L-proline + 12 L-histidine + 24 L-phenylalanine + 11 L-tyrosine in the cytoplasm. r_KLMA_20078_subunit_degradation, no gene assigned.
- KLMA 20081 peptide => KLMA 20081 folding in the cytoplasm. KLMA_20081 folding into c, no gene assigned.
- KLMA 20081 folding => KLMA 20081 misfolding in the cytoplasm. KLMA_20081 Misfolding, no gene assigned.
- KLMA 20081 misfolding => KLMA 20081 subunit in the cytoplasm. KLMA_20081 Misfolding, no gene assigned.
- 1279 ATP + 1279 H2O + KLMA 20081 subunit => 1279 H+ + 1279 ADP + 1279 phosphate + 33 L-glycine + 90 L-serine + 71 L-glutamate + 40 L-glutamine + 63 L-aspartate + 58 L-alanine + 62 L-asparagine + 34 L-arginine + 69 L-threonine + 6 L-cysteine + 9 L-tryptophan + 24 L-methionine + 120 L-leucine + 51 L-valine + 59 L-isoleucine + 74 L-lysine + 19 L-proline + 23 L-histidine + 55 L-phenylalanine + 25 L-tyrosine in the cytoplasm. r_KLMA_20081_subunit_degradation, no gene assigned.
- KLMA 20264 peptide => KLMA 20264 folding in the cytoplasm. KLMA_20264 folding into c, no gene assigned.
- KLMA 20264 folding => KLMA 20264 misfolding in the cytoplasm. KLMA_20264 Misfolding, no gene assigned.
- KLMA 20264 misfolding => KLMA 20264 subunit in the cytoplasm. KLMA_20264 Misfolding, no gene assigned.
- 2150 ATP + 2150 H2O + KLMA 20264 subunit => 2150 H+ + 2150 ADP + 2150 phosphate + 62 L-glycine + 105 L-serine + 123 L-glutamate + 71 L-glutamine + 98 L-aspartate + 127 L-alanine + 114 L-asparagine + 52 L-arginine + 83 L-threonine + 12 L-cysteine + 13 L-tryptophan + 16 L-methionine + 196 L-leucine + 120 L-valine + 122 L-isoleucine + 115 L-lysine + 55 L-proline + 28 L-histidine + 73 L-phenylalanine + 70 L-tyrosine in the cytoplasm. r_KLMA_20264_subunit_degradation, no gene assigned.
- KLMA 20353 peptide => KLMA 20353 translocate 1 in the cytoplasm. KLMA_20353 signal peptide recognition, no gene assigned.
- KLMA 20353 translocate 1 => KLMA 20353 translocate 2 in the cytoplasm. KLMA_20353 signal peptide recognition, no gene assigned.
- 2 H2O + 2 GTP + KLMA 20353 translocate 2 => H+ + 2 phosphate + 2 GDP + KLMA 20353 translocate 3 in the cytoplasm. Biding of KLMA_20353-SRPC-SRC to the translocator SEC61C SRCPC and SRC dissociation, no gene assigned.
- 2 H2O + 2 GTP + KLMA 20353 translocate 2 => H+ + 2 phosphate + 2 GDP + KLMA 20353 translocate 3 in the cytoplasm. Biding of KLMA_20353-SRPC-SRC to the translocator SEC61C alternative SRCPC and SRC dissociation, no gene assigned.
- KLMA 20382 peptide => KLMA 20382 translocate 1 in the cytoplasm. KLMA_20382 signal peptide recognition, no gene assigned.
- KLMA 20382 translocate 1 => KLMA 20382 translocate 2 in the cytoplasm. KLMA_20382 signal peptide recognition, no gene assigned.
- 2 H2O + 2 GTP + KLMA 20382 translocate 2 => H+ + 2 phosphate + 2 GDP + KLMA 20382 translocate 3 in the cytoplasm. Biding of KLMA_20382-SRPC-SRC to the translocator SEC61C SRCPC and SRC dissociation, no gene assigned.
- 2 H2O + 2 GTP + KLMA 20382 translocate 2 => H+ + 2 phosphate + 2 GDP + KLMA 20382 translocate 3 in the cytoplasm. Biding of KLMA_20382-SRPC-SRC to the translocator SEC61C alternative SRCPC and SRC dissociation, no gene assigned.
- KLMA 20391 peptide => KLMA 20391 folding in the cytoplasm. KLMA_20391 folding into c, no gene assigned.
- KLMA 20391 folding => KLMA 20391 misfolding in the cytoplasm. KLMA_20391 Misfolding, no gene assigned.
- KLMA 20391 misfolding => KLMA 20391 subunit in the cytoplasm. KLMA_20391 Misfolding, no gene assigned.
- 183 ATP + 183 H2O + KLMA 20391 subunit => 183 H+ + 183 ADP + 183 phosphate + 6 L-glycine + 10 L-serine + 6 L-glutamate + 5 L-glutamine + 6 L-aspartate + 9 L-alanine + 6 L-asparagine + 4 L-arginine + 12 L-threonine + 2 L-cysteine + L-tryptophan + 5 L-methionine + 13 L-leucine + 10 L-valine + 3 L-isoleucine + 29 L-lysine + 4 L-proline + 6 L-histidine + 3 L-phenylalanine + 2 L-tyrosine in the cytoplasm. r_KLMA_20391_subunit_degradation, no gene assigned.
- KLMA 20450 peptide => KLMA 20450 folding in the cytoplasm. KLMA_20450 folding into c, no gene assigned.
- KLMA 20450 folding => KLMA 20450 misfolding in the cytoplasm. KLMA_20450 Misfolding, no gene assigned.
- KLMA 20450 misfolding => KLMA 20450 subunit in the cytoplasm. KLMA_20450 Misfolding, no gene assigned.
- 756 ATP + 756 H2O + KLMA 20450 subunit => 756 H+ + 756 ADP + 756 phosphate + 20 L-glycine + 59 L-serine + 42 L-glutamate + 31 L-glutamine + 38 L-aspartate + 35 L-alanine + 45 L-asparagine + 27 L-arginine + 36 L-threonine + 3 L-cysteine + 3 L-tryptophan + 10 L-methionine + 63 L-leucine + 25 L-valine + 38 L-isoleucine + 35 L-lysine + 31 L-proline + 8 L-histidine + 23 L-phenylalanine + 11 L-tyrosine in the cytoplasm. r_KLMA_20450_subunit_degradation, no gene assigned.
- KLMA 20497 peptide => KLMA 20497 translocate 1 in the cytoplasm. KLMA_20497 signal peptide recognition, no gene assigned.
- KLMA 20497 translocate 1 => KLMA 20497 translocate 2 in the cytoplasm. KLMA_20497 signal peptide recognition, no gene assigned.
- 2 H2O + 2 GTP + KLMA 20497 translocate 2 => H+ + 2 phosphate + 2 GDP + KLMA 20497 translocate 3 in the cytoplasm. Biding of KLMA_20497-SRPC-SRC to the translocator SEC61C SRCPC and SRC dissociation, no gene assigned.
- 2 H2O + 2 GTP + KLMA 20497 translocate 2 => H+ + 2 phosphate + 2 GDP + KLMA 20497 translocate 3 in the cytoplasm. Biding of KLMA_20497-SRPC-SRC to the translocator SEC61C alternative SRCPC and SRC dissociation, no gene assigned.
- KLMA 20498 peptide => KLMA 20498 folding in the cytoplasm. KLMA_20498 folding into c, no gene assigned.
- KLMA 20498 folding => KLMA 20498 misfolding in the cytoplasm. KLMA_20498 Misfolding, no gene assigned.
- KLMA 20498 misfolding => KLMA 20498 subunit in the cytoplasm. KLMA_20498 Misfolding, no gene assigned.
- 988 ATP + 988 H2O + KLMA 20498 subunit => 988 H+ + 988 ADP + 988 phosphate + 35 L-glycine + 65 L-serine + 41 L-glutamate + 35 L-glutamine + 46 L-aspartate + 60 L-alanine + 41 L-asparagine + 30 L-arginine + 48 L-threonine + 12 L-cysteine + 6 L-tryptophan + 14 L-methionine + 77 L-leucine + 52 L-valine + 41 L-isoleucine + 37 L-lysine + 40 L-proline + 14 L-histidine + 40 L-phenylalanine + 27 L-tyrosine in the cytoplasm. r_KLMA_20498_subunit_degradation, no gene assigned.
- KLMA 20518 peptide => KLMA 20518 translocate 1 in the cytoplasm. KLMA_20518 signal peptide recognition, no gene assigned.
- KLMA 20518 translocate 1 => KLMA 20518 translocate 2 in the cytoplasm. KLMA_20518 signal peptide recognition, no gene assigned.
- 2 H2O + 2 GTP + KLMA 20518 translocate 2 => H+ + 2 phosphate + 2 GDP + KLMA 20518 translocate 3 in the cytoplasm. Biding of KLMA_20518-SRPC-SRC to the translocator SEC61C SRCPC and SRC dissociation, no gene assigned.
- 2 H2O + 2 GTP + KLMA 20518 translocate 2 => H+ + 2 phosphate + 2 GDP + KLMA 20518 translocate 3 in the cytoplasm. Biding of KLMA_20518-SRPC-SRC to the translocator SEC61C alternative SRCPC and SRC dissociation, no gene assigned.
- KLMA 20562 peptide => KLMA 20562 translocate 1 in the cytoplasm. KLMA_20562_Post_translation_PSTA_sec_RAC_complex, no gene assigned.
- ATP + H2O + KLMA 20562 translocate 1 => H+ + ADP + phosphate + KLMA 20562 translocate 2 in the cytoplasm. KLMA_20562_Post_translation_PSTA_sec_Ssa1_Ydj1_Snl1_complex, no gene assigned.
- KLMA 20562 translocate 2 => KLMA 20562 translocate 3 in the cytoplasm. KLMA_20562_Post_translation_PSTA_sec_SEC61SEC63C_complex, no gene assigned.
- KLMA 20650 peptide => KLMA 20650 folding in the cytoplasm. KLMA_20650 folding into c, no gene assigned.
- KLMA 20650 folding => KLMA 20650 misfolding in the cytoplasm. KLMA_20650 Misfolding, no gene assigned.
- KLMA 20650 misfolding => KLMA 20650 subunit in the cytoplasm. KLMA_20650 Misfolding, no gene assigned.